A KEGG organism pathway
Organism: Thalassomonas viridans (Prokaryotes > Bacteria > other Gammaproteobacteria > Thalassomonas) (part 8 of 9)
Derived from the reference map by orthology, which does not show that the pathway is active here.

[Further reactions]
- UMP <=> Uridine. dGTP + Uridine <=> dGDP + UMP (R01880). Catalysed by uridine kinase: udk.
- UMP <=> Uridine. dTTP + Uridine <=> dTDP + UMP (R02097). Catalysed by uridine kinase: udk.
- UMP <=> Uridine. dCTP + Uridine <=> dCDP + UMP (R02327). Catalysed by uridine kinase: udk.
- UMP <=> Uridine. dUTP + Uridine <=> dUDP + UMP (R02332). Catalysed by uridine kinase: udk.
- UMP <=> Uracil. UMP + H2O <=> Uracil + D-Ribose 5-phosphate (R12955, EC 3.2.2.10). Catalysed by pyrimidine/purine-5'-nucleotide nucleosidase: SG34_008450.
- Riboflavin <=> FMN. FMN + H2O <=> Riboflavin + Orthophosphate (R00548, EC 3.1.3.102). Catalysed by FMN hydrolase / 5-amino-6-(5-phospho-D-ribitylamino)uracil phosphatase: SG34_000670.
- Thiamin diphosphate <=> Thiamin monophosphate. Thiamin diphosphate + H2O <=> Thiamin monophosphate + Orthophosphate (R00615, EC 3.6.1.-). Catalysed by ribosome biogenesis GTPase / thiamine phosphate phosphatase: rsgA.
- Thiamin diphosphate <=> Thiamin triphosphate. Thiamin diphosphate + ADP <=> Thiamin triphosphate + AMP (R11319, EC 2.7.4.3). Catalysed by adenylate kinase: adk.
- 1-Phosphatidyl-D-myo-inositol <=> Inositol 1-phosphate. 1-Phosphatidyl-D-myo-inositol + H2O <=> Inositol 1-phosphate + 1,2-Diacyl-sn-glycerol (R03332, EC 3.1.4.3). Catalysed by phospholipase C: SG34_008970, SG34_020370.
- Inositol 1-phosphate <=> myo-Inositol. Inositol 1-phosphate + H2O <=> myo-Inositol + Orthophosphate (R01185, EC 3.1.3.25). Catalysed by myo-inositol-1(or 4)-monophosphatase: suhB.
- 2-Polyprenyl-6-methoxyphenol <=> 2-Polyprenyl-6-methoxy-1,4-benzoquinone. 2-Polyprenyl-6-methoxyphenol + Oxygen <=> 2-Polyprenyl-6-methoxy-1,4-benzoquinone + H2O (R08773, EC 1.14.13.-). Catalysed by 2-octaprenyl-6-methoxyphenol hydroxylase: ubiH.
- 2-Polyprenyl-6-methoxy-1,4-benzoquinone <=> 2-Polyprenyl-3-methyl-6-methoxy-1,4-benzoquinone. 2-Polyprenyl-6-methoxy-1,4-benzoquinone + S-Adenosyl-L-methionine <=> 2-Polyprenyl-3-methyl-6-methoxy-1,4-benzoquinone + S-Adenosyl-L-homocysteine (R08774). Catalysed by demethylmenaquinone methyltransferase / 2-methoxy-6-polyprenyl-1,4-benzoquinol methylase: ubiE.
- 2-Polyprenyl-3-methyl-6-methoxy-1,4-benzoquinone <=> 2-Polyprenyl-3-methyl-5-hydroxy-6-methoxy-1,4-benzoquinone. 2-Polyprenyl-3-methyl-6-methoxy-1,4-benzoquinone + Reduced acceptor + Oxygen <=> 2-Polyprenyl-3-methyl-5-hydroxy-6-methoxy-1,4-benzoquinone + Acceptor + H2O (R08775, EC 1.14.13.-). Catalysed by 3-demethoxyubiquinol 3-hydroxylase: SG34_008285.
- Links Ubiquinol and Ubiquinone. 2 Ubiquinol + Oxygen + 4 H+ <=> 2 Ubiquinone + 2 H2O + 4 H+ (R11325, EC 7.1.1.7). Catalysed by cytochrome bd ubiquinol oxidase subunit I: SG34_026830; cytochrome bd ubiquinol oxidase subunit II: SG34_026835.
- meso-2,6-Diaminoheptanedioate <=> UDP-N-acetylmuramoyl-L-alanyl-gamma-D-glutamyl-meso-2,6-diaminopimelate. ATP + UDP-N-acetylmuramoyl-L-alanyl-D-glutamate + meso-2,6-Diaminoheptanedioate <=> ADP + Orthophosphate + UDP-N-acetylmuramoyl-L-alanyl-gamma-D-glutamyl-meso-2,6-diaminopimelate (R02788, EC 6.3.2.13). Catalysed by UDP-N-acetylmuramoyl-L-alanyl-D-glutamate--2,6-diaminopimelate ligase: SG34_003555.
- UDP-N-acetylmuramoyl-L-alanyl-gamma-D-glutamyl-meso-2,6-diaminopimelate <=> UDP-N-acetylmuramoyl-L-alanyl-D-glutamyl-6-carboxy-L-lysyl-D-alanyl-D-alanine. ATP + UDP-N-acetylmuramoyl-L-alanyl-gamma-D-glutamyl-meso-2,6-diaminopimelate + D-Alanyl-D-alanine <=> ADP + Orthophosphate + UDP-N-acetylmuramoyl-L-alanyl-D-glutamyl-6-carboxy-L-lysyl-D-alanyl-D-alanine (R04617, EC 6.3.2.10). Catalysed by UDP-N-acetylmuramoyl-tripeptide--D-alanyl-D-alanine ligase: murF (SG34_003560).
- UDP-N-acetylmuramoyl-L-alanyl-D-glutamyl-6-carboxy-L-lysyl-D-alanyl-D-alanine <=> Undecaprenyl-diphospho-N-acetylmuramoyl-L-alanyl-D-glutamyl-meso-2,6-diaminopimeloyl-D-alanyl-D-alanine. UDP-N-acetylmuramoyl-L-alanyl-D-glutamyl-6-carboxy-L-lysyl-D-alanyl-D-alanine + di-trans,poly-cis-Undecaprenyl phosphate <=> UMP + Undecaprenyl-diphospho-N-acetylmuramoyl-L-alanyl-D-glutamyl-meso-2,6-diaminopimeloyl-D-alanyl-D-alanine (R05630, EC 2.7.8.13). Catalysed by phospho-N-acetylmuramoyl-pentapeptide-transferase: mraY (SG34_003565).
- Undecaprenyl-diphospho-N-acetylmuramoyl-L-alanyl-D-glutamyl-meso-2,6-diaminopimeloyl-D-alanyl-D-alanine <=> Undecaprenyl-diphospho-N-acetylmuramoyl-(N-acetylglucosamine)-L-alanyl-D-glutamyl-meso-2,6-diaminopimeloyl-D-alanyl-D-alanine. Undecaprenyl-diphospho-N-acetylmuramoyl-L-alanyl-D-glutamyl-meso-2,6-diaminopimeloyl-D-alanyl-D-alanine + UDP-N-acetyl-alpha-D-glucosamine <=> Undecaprenyl-diphospho-N-acetylmuramoyl-(N-acetylglucosamine)-L-alanyl-D-glutamyl-meso-2,6-diaminopimeloyl-D-alanyl-D-alanine + UDP (R05032, EC 2.4.1.227). Catalysed by UDP-N-acetylglucosamine--N-acetylmuramyl-(pentapeptide) pyrophosphoryl-undecaprenol N-acetylglucosamine transferase: murG (SG34_003580).
- UDP-glucose <=> D-Glucose 1-phosphate. UDP-glucose + H2O <=> UMP + D-Glucose 1-phosphate (R00287, EC 3.6.1.9). Catalysed by nucleoside triphosphate diphosphatase: mazG.
- Sucrose <=> D-Glucose + D-Fructose. Sucrose + H2O <=> D-Fructose + D-Glucose (R00801, EC 3.2.1.20). Catalysed by alpha-glucosidase: SG34_003050, SG34_023340.
- Sucrose <=> D-Glucose 1-phosphate. Sucrose + Orthophosphate <=> D-Fructose + D-Glucose 1-phosphate (R00803, EC 2.4.1.7). Catalysed by sucrose phosphorylase: SG34_002935.
- alpha,alpha-Trehalose <=> D-Glucose. alpha,alpha-Trehalose + Orthophosphate <=> D-Glucose + beta-D-Glucose 1-phosphate (R02727, EC 2.4.1.64). Catalysed by alpha,alpha-trehalose phosphorylase: SG34_028590.
- Cellobiose <=> D-Glucose. Cellobiose + H2O <=> 2 D-Glucose (R00306, EC 3.2.1.21). Catalysed by beta-glucosidase: SG34_004950; beta-glucosidase: SG34_009615.
- Cellodextrin <=> Cellobiose. Cellodextrin + (n-2) H2O <=> (n-2) D-Glucose + Cellobiose (R02887, EC 3.2.1.21). Catalysed by beta-glucosidase: SG34_004950; beta-glucosidase: SG34_009615.
- beta-D-Glucoside <=> D-Glucose. beta-D-Glucoside + H2O <=> D-Glucose + ROH (R03527, EC 3.2.1.21). Catalysed by beta-glucosidase: SG34_004950; beta-glucosidase: SG34_009615.
- O-Succinyl-L-homoserine <=> 2-Oxobutanoate. O-Succinyl-L-homoserine + H2O <=> 2-Oxobutanoate + Succinate + Ammonia (R00999, EC 2.5.1.48). Catalysed by cystathionine gamma-synthase: metB.
- O-Succinyl-L-homoserine <=> L-Homocysteine. O-Succinyl-L-homoserine + Hydrogen sulfide <=> L-Homocysteine + Succinate (R01288, EC 2.5.1.48). Catalysed by cystathionine gamma-synthase: metB.
- (Indol-3-yl)acetamide <=> Indole-3-acetate. (Indol-3-yl)acetamide + H2O <=> Indole-3-acetate + Ammonia (R03096, EC 3.5.1.4). Catalysed by amidase: SG34_030860.
- L-Formylkynurenine <=> Formylanthranilate. L-Formylkynurenine + H2O <=> Formylanthranilate + L-Alanine (R03936, EC 3.7.1.3). Catalysed by kynureninase: kynU.
- Formylanthranilate <=> Anthranilate. Formylanthranilate + H2O <=> Formate + Anthranilate (R00988, EC 3.5.1.9). Catalysed by arylformamidase: SG34_029725.
- Anthranilate <=> L-Kynurenine. L-Kynurenine + H2O <=> Anthranilate + L-Alanine (R00987, EC 3.7.1.3). Catalysed by kynureninase: kynU.
- 3-Hydroxyanthranilate <=> Cinnavalininate. 2 3-Hydroxyanthranilate + 4 Oxygen <=> Cinnavalininate + 2 Superoxide + 2 Hydrogen peroxide + 2 H+ (R02670, EC 1.11.1.21). Catalysed by catalase-peroxidase: katG.
- Nicotinate D-ribonucleotide <=> Deamino-NAD+. Deamino-NAD+ + H2O <=> AMP + Nicotinate D-ribonucleotide (R03004, EC 3.6.1.22, 3.6.1.9). Catalysed by NAD+ diphosphatase: nudC (SG34_007850); nucleoside triphosphate diphosphatase: mazG.
- Nicotinate D-ribonucleotide <=> Nicotinate D-ribonucleoside. Nicotinate D-ribonucleotide + H2O <=> Nicotinate D-ribonucleoside + Orthophosphate (R03346, EC 3.1.3.5). Catalysed by 5'/3'-nucleotidase: surE; 5'-nucleotidase / UDP-sugar diphosphatase: SG34_014865.
- Nicotinate D-ribonucleoside <=> Nicotinate. Nicotinate D-ribonucleoside + Orthophosphate <=> Nicotinate + alpha-D-Ribose 1-phosphate + H+ (R02295, EC 2.4.2.1). Catalysed by purine-nucleoside phosphorylase: deoD.
- NAD+ <=> NADP+. ATP + NAD+ <=> ADP + NADP+ (R00104, EC 2.7.1.23). Catalysed by NAD+ kinase: nadK (SG34_019760).
- NAD+ <=> NADP+. NADPH + NAD+ <=> NADP+ + NADH (R00112, EC 1.6.1.1). Catalysed by NAD(P) transhydrogenase: sthA (SG34_001695).
- NAD+ <=> NADP+. NADPH + NAD+ + H+ <=> NADP+ + NADH + H+ (R13176, EC 7.1.1.1). Catalysed by proton-translocating NAD(P)+ transhydrogenase subunit alpha: SG34_011905; proton-translocating NAD(P)+ transhydrogenase subunit beta: pntB (SG34_011910).
- dGDP <=> dGTP. dGTP + Pyruvate <=> dGDP + Phosphoenolpyruvate (R01858, EC 2.7.1.40). Catalysed by pyruvate kinase: pyk, SG34_031280.
- dGDP <=> dGMP. ATP + dGMP <=> ADP + dGDP (R02090, EC 2.7.4.8). Catalysed by guanylate kinase: gmk.
- dCDP <=> dCMP. ATP + dCMP <=> ADP + dCDP (R01665, EC 2.7.4.25). Catalysed by CMP/dCMP kinase: cmk.
- 4-Methyl-2-oxopentanoate <=> L-Leucine. L-Leucine + H2O + NAD+ <=> 4-Methyl-2-oxopentanoate + Ammonia + NADH + H+ (R01088, EC 1.4.1.9). Catalysed by leucine dehydrogenase: SG34_015575.
- Links Enzyme N6-(lipoyl)lysine + 4-Methyl-2-oxopentanoate and [Dihydrolipoyllysine-residue (2-methylpropanoyl)transferase] S-(3-methylbutanoyl)dihydrolipoyllysine. 4-Methyl-2-oxopentanoate + Enzyme N6-(lipoyl)lysine <=> [Dihydrolipoyllysine-residue (2-methylpropanoyl)transferase] S-(3-methylbutanoyl)dihydrolipoyllysine + CO2 (R01702, EC 1.2.4.4). Catalysed by 2-oxoisovalerate dehydrogenase E1 component subunit alpha: SG34_018990; 2-oxoisovalerate dehydrogenase E1 component subunit beta: SG34_018985; 2-oxoisovalerate dehydrogenase E1 component: SG34_003415.
- L-Alanine <=> Pyruvate. L-Alanine + NAD+ + H2O <=> Pyruvate + Ammonia + NADH + H+ (R00396, EC 1.4.1.1). Catalysed by alanine dehydrogenase: ald (SG34_015485).
- L-Alanine <=> D-Alanine (R00401, EC 5.1.1.1). Catalysed by alanine racemase: alr (SG34_025490).
- Formate <=> CO2. Formate + NAD+ <=> H+ + CO2 + NADH (R00519, EC 1.17.1.9). Catalysed by formate dehydrogenase major subunit: fdhF (SG34_027765); formate dehydrogenase iron-sulfur subunit: SG34_027770; formate dehydrogenase subunit delta: SG34_027755; formate dehydrogenase subunit gamma: SG34_027775.
- 4-Guanidinobutanamide <=> 4-Guanidinobutanoate. 4-Guanidinobutanamide + H2O <=> 4-Guanidinobutanoate + Ammonia (R03180, EC 3.5.1.4). Catalysed by amidase: SG34_030860.
- L-Arginine <=> D-Arginine (R00567, EC 5.1.1.10). Catalysed by amino-acid racemase: SG34_005160.
- Indole <=> L-Tryptophan. L-Serine + Indole <=> L-Tryptophan + H2O (R00674, EC 4.2.1.20). Catalysed by tryptophan synthase alpha chain: trpA, SG34_029825; tryptophan synthase beta chain: trpB.
- Pyridoxal phosphate <=> Pyridoxamine phosphate. Pyridoxamine phosphate + H2O + Oxygen <=> Pyridoxal phosphate + Ammonia + Hydrogen peroxide (R00277, EC 1.4.3.5). Catalysed by pyridoxamine 5'-phosphate oxidase: pdxH.
- O-Phospho-L-serine <=> L-Cysteine. O-Phospho-L-serine + Hydrogen sulfide <=> L-Cysteine + Orthophosphate (R07274, EC 2.5.1.47). Catalysed by cysteine synthase: SG34_012365, cysK.
- Tryptamine <=> Indole-3-acetaldehyde. Tryptamine + H2O + Oxygen <=> Indole-3-acetaldehyde + Ammonia + Hydrogen peroxide (R02173, EC 1.4.3.4). Catalysed by monoamine oxidase: SG34_011520.
- Thymine <=> Thymidine. Thymidine + Orthophosphate <=> Thymine + 2-Deoxy-D-ribose 1-phosphate (R01570, EC 2.4.2.4). Catalysed by thymidine phosphorylase: SG34_008650, deoA (SG34_017175).
- Thymidine <=> dTMP. ATP + Thymidine <=> ADP + dTMP (R01567, EC 2.7.1.21). Catalysed by thymidine kinase: SG34_017165.
- dTTP <=> dTMP. dTTP + H2O <=> dTMP + Diphosphate (R11323, EC 3.6.1.9, 3.6.1.-). Catalysed by nucleoside triphosphate diphosphatase: mazG; nucleoside triphosphate pyrophosphatase: maf.
- dTMP <=> Thymine. dTMP + H2O <=> Thymine + 2-Deoxy-D-ribose 1-phosphate (R12956, EC 3.2.2.10). Catalysed by pyrimidine/purine-5'-nucleotide nucleosidase: SG34_008450.
- Thymidine <=> dTMP. dTMP + H2O <=> Thymidine + Orthophosphate (R01569, EC 3.1.3.5, 3.1.3.89, 3.1.3.-). Catalysed by 5'/3'-nucleotidase: surE; 5'-deoxynucleotidase: yfbR; pyrimidine 5'-nucleotidase: yjjG; 5'-nucleotidase / UDP-sugar diphosphatase: SG34_014865.
- Coenzyme F420 <=> Coenzyme F420-3. ATP + Coenzyme F420 + L-Glutamate <=> ADP + Coenzyme F420-3 + Orthophosphate (R09401, EC 6.3.2.32). Catalysed by gamma-F420-2:alpha-L-glutamate ligase: SG34_028010.
- 7,8-Diaminononanoate <=> 8-Amino-7-(carboxyamino)nonanoate. 7,8-Diaminononanoate + CO2 <=> 8-Amino-7-(carboxyamino)nonanoate (R12933, EC 6.3.3.3). Catalysed by dethiobiotin synthetase: bioD.
- 3-Hydroxypimeloyl-CoA <=> 3-Oxopimeloyl-CoA. 3-Hydroxypimeloyl-CoA + NAD+ <=> 3-Oxopimeloyl-CoA + NADH + H+ (R05305, EC 1.1.1.35). Catalysed by 3-hydroxyacyl-CoA dehydrogenase / enoyl-CoA hydratase / 3-hydroxybutyryl-CoA epimerase: SG34_020085, fadJ; 3-hydroxyacyl-CoA dehydrogenase / enoyl-CoA hydratase / 3-hydroxybutyryl-CoA epimerase / enoyl-CoA isomerase: fadB.
- 3-Oxopimeloyl-CoA <=> Glutaryl-CoA. 3-Oxopimeloyl-CoA + CoA <=> Glutaryl-CoA + Acetyl-CoA (R05586, EC 2.3.1.16). Catalysed by acetyl-CoA acyltransferase: fadI, fadA.
- Biotin <=> Biotinyl-5'-AMP. ATP + Biotin <=> Diphosphate + Biotinyl-5'-AMP (R01074, EC 6.3.4.15). Catalysed by BirA family transcriptional regulator, biotin operon repressor / biotin---[acetyl-CoA-carboxylase] ligase: SG34_001745.
- Biotinyl-5'-AMP <=> Holo-[carboxylase]. Biotinyl-5'-AMP + Apo-[carboxylase] <=> AMP + Holo-[carboxylase] (R05145, EC 6.3.4.15). Catalysed by BirA family transcriptional regulator, biotin operon repressor / biotin---[acetyl-CoA-carboxylase] ligase: SG34_001745.
- (S)-Ureidoglycolate <=> Urea. (S)-Ureidoglycolate <=> Glyoxylate + Urea (R00776, EC 4.3.2.3). Catalysed by ureidoglycolate lyase: SG34_017080.
- HCO3- <=> CO2. HCO3- + H+ <=> CO2 + H2O (R10092, EC 4.2.1.1). Catalysed by carbonic anhydrase: can (SG34_020910); carbonic anhydrase: SG34_033275.
- Starch <=> Dextrin. Starch <=> Dextrin + Maltose (R02112, EC 3.2.1.1). Catalysed by alpha-amylase: SG34_017845, SG34_018745.
- Starch <=> Cyclomaltodextrin (R11260, EC 2.4.1.19). Catalysed by cyclomaltodextrin glucanotransferase: SG34_025370.
- Maltodextrin <=> Maltose. Maltodextrin + H2O <=> Maltose (R11262, EC 3.2.1.1). Catalysed by alpha-amylase: SG34_017845, SG34_018745.
- Maltose <=> D-Glucose. Maltose + H2O <=> 2 D-Glucose (R00028, EC 3.2.1.20). Catalysed by alpha-glucosidase: SG34_003050, SG34_023340.
- Tetrahydrobiopterin <=> 4a-Hydroxytetrahydrobiopterin. L-Phenylalanine + Tetrahydrobiopterin + Oxygen <=> L-Tyrosine + 4a-Hydroxytetrahydrobiopterin (R07211, EC 1.14.16.1). Catalysed by phenylalanine-4-hydroxylase: SG34_008935.
- 4a-Hydroxytetrahydrobiopterin <=> Dihydrobiopterin. 4a-Hydroxytetrahydrobiopterin <=> Dihydrobiopterin + H2O (R04734, EC 4.2.1.96). Catalysed by 4a-hydroxytetrahydrobiopterin dehydratase: SG34_008940.
- Tetrahydrobiopterin <=> 7,8-Dihydrobiopterin. Tetrahydrobiopterin + NADP+ <=> 7,8-Dihydrobiopterin + NADPH + H+ (R11765, EC 1.5.1.3). Catalysed by dihydrofolate reductase: folA.
- Naringenin <=> Naringenin 7-O-beta-D-glucoside. Naringenin 7-O-beta-D-glucoside + H2O <=> Naringenin + beta-D-Glucose (R13081, EC 3.2.1.21). Catalysed by beta-glucosidase: SG34_004950; beta-glucosidase: SG34_009615.
- Tyramine <=> 4-Hydroxyphenylacetaldehyde. Tyramine + H2O + Oxygen <=> 4-Hydroxyphenylacetaldehyde + Ammonia + Hydrogen peroxide (R02382, EC 1.4.3.4). Catalysed by monoamine oxidase: SG34_011520.
- (S)-4-Hydroxymandelonitrile <=> Dhurrin. Dhurrin + H2O <=> (S)-4-Hydroxymandelonitrile + beta-D-Glucose (R10035, EC 3.2.1.21). Catalysed by beta-glucosidase: SG34_004950; beta-glucosidase: SG34_009615.
- Sphinganine <=> Dihydroceramide. Dihydroceramide + H2O <=> Fatty acid + Sphinganine (R06518, EC 3.5.1.23). Catalysed by neutral ceramidase: SG34_004875, SG34_024580.
- Phytosphingosine <=> Phytoceramide. Phytoceramide + H2O <=> Fatty acid + Phytosphingosine (R06528, EC 3.5.1.23). Catalysed by neutral ceramidase: SG34_004875, SG34_024580.
- Reduced FMN <=> Prenylated FMNH2. Dimethylallyl phosphate + Reduced FMN <=> Prenylated FMNH2 + Orthophosphate (R11225, EC 2.5.1.129). Catalysed by flavin prenyltransferase: SG34_002230.
- S-(Hydroxymethyl)glutathione <=> S-Formylglutathione. S-(Hydroxymethyl)glutathione + NAD+ <=> S-Formylglutathione + NADH + H+ (R06983, EC 1.1.1.284). Catalysed by S-(hydroxymethyl)glutathione dehydrogenase / alcohol dehydrogenase: SG34_031525.
- S-Formylglutathione <=> Formate. S-Formylglutathione + H2O <=> Formate + Glutathione (R00527, EC 3.1.2.12). Catalysed by S-formylglutathione hydrolase: fghA (SG34_031530).
- Methylamine <=> N-Methyl-L-glutamate. Methylamine + L-Glutamate <=> Ammonia + N-Methyl-L-glutamate (R01586, EC 2.1.1.21). Catalysed by methylamine---glutamate N-methyltransferase subunit C: SG34_011230.
- Molybdoenzyme molybdenum cofactor <=> Guanylyl molybdenum cofactor. Molybdoenzyme molybdenum cofactor + GTP <=> Guanylyl molybdenum cofactor + Diphosphate (R11581, EC 2.7.7.77). Catalysed by molybdenum cofactor guanylyltransferase: SG34_004645.
- Molybdoenzyme molybdenum cofactor <=> Cytidylyl molybdenum cofactor. Molybdoenzyme molybdenum cofactor + CTP <=> Cytidylyl molybdenum cofactor + Diphosphate (R11582, EC 2.7.7.76). Catalysed by molybdenum cofactor cytidylyltransferase: SG34_022620.
- Dopamine <=> 3,4-Dihydroxyphenylacetaldehyde. Dopamine + H2O + Oxygen <=> 3,4-Dihydroxyphenylacetaldehyde + Ammonia + Hydrogen peroxide (R04300, EC 1.4.3.4). Catalysed by monoamine oxidase: SG34_011520.
- 3-Methoxytyramine <=> 3-Methoxy-4-hydroxyphenylacetaldehyde. 3-Methoxytyramine + H2O + Oxygen <=> 3-Methoxy-4-hydroxyphenylacetaldehyde + Hydrogen peroxide + Ammonia (R04890, EC 1.4.3.4). Catalysed by monoamine oxidase: SG34_011520.
- 5-Oxoproline <=> L-Glutamate. ATP + 5-Oxoproline + 2 H2O <=> ADP + Orthophosphate + L-Glutamate (R00251, EC 3.5.2.9). Catalysed by 5-oxoprolinase (ATP-hydrolysing) subunit A: SG34_002210.
- Propanoate <=> Propanoyl-CoA. ATP + Propanoate + CoA <=> AMP + Diphosphate + Propanoyl-CoA (R00925, EC 6.2.1.1, 6.2.1.17). Catalysed by acetyl-CoA synthetase: acs; propionyl-CoA synthetase: SG34_026690.
- Propanoate <=> Propanoyl phosphate. ATP + Propanoate <=> ADP + Propanoyl phosphate (R01353, EC 2.7.2.1). Catalysed by acetate kinase: SG34_012655.
- D-Tagatose 6-phosphate <=> D-Tagatose 1,6-bisphosphate. D-Tagatose 6-phosphate + ATP <=> D-Tagatose 1,6-bisphosphate + ADP (R03236, EC 2.7.1.11). Catalysed by 6-phosphofructokinase 1: SG34_016700.
- D-Tagatose 6-phosphate <=> D-Tagatose 1,6-bisphosphate. CTP + D-Tagatose 6-phosphate <=> CDP + D-Tagatose 1,6-bisphosphate (R03237, EC 2.7.1.11). Catalysed by 6-phosphofructokinase 1: SG34_016700.
- D-Tagatose 6-phosphate <=> D-Tagatose 1,6-bisphosphate. UTP + D-Tagatose 6-phosphate <=> UDP + D-Tagatose 1,6-bisphosphate (R03238, EC 2.7.1.11). Catalysed by 6-phosphofructokinase 1: SG34_016700.
- D-Tagatose 6-phosphate <=> D-Tagatose 1,6-bisphosphate. ITP + D-Tagatose 6-phosphate <=> IDP + D-Tagatose 1,6-bisphosphate (R03239, EC 2.7.1.11). Catalysed by 6-phosphofructokinase 1: SG34_016700.
- myo-Inositol 4-phosphate <=> myo-Inositol. myo-Inositol 4-phosphate + H2O <=> myo-Inositol + Orthophosphate (R01186, EC 3.1.3.25). Catalysed by myo-inositol-1(or 4)-monophosphatase: suhB.
- 5-Hydroxy-N-formylkynurenine <=> 5-Hydroxykynurenine. 5-Hydroxy-N-formylkynurenine + H2O <=> 5-Hydroxykynurenine + Formate (R04911, EC 3.5.1.9). Catalysed by arylformamidase: SG34_029725.
- L-Noradrenaline <=> 3,4-Dihydroxymandelaldehyde. L-Noradrenaline + H2O + Oxygen <=> 3,4-Dihydroxymandelaldehyde + Ammonia + Hydrogen peroxide (R02532, EC 1.4.3.4). Catalysed by monoamine oxidase: SG34_011520.
- 3,4-Dihydroxymandelaldehyde <=> L-Adrenaline. L-Adrenaline + H2O + Oxygen <=> 3,4-Dihydroxymandelaldehyde + Methylamine + Hydrogen peroxide (R02919, EC 1.4.3.4). Catalysed by monoamine oxidase: SG34_011520.
- L-Metanephrine <=> 3-Methoxy-4-hydroxyphenylglycolaldehyde. L-Metanephrine + H2O + Oxygen <=> 3-Methoxy-4-hydroxyphenylglycolaldehyde + Hydrogen peroxide + Methylamine (R04894, EC 1.4.3.4). Catalysed by monoamine oxidase: SG34_011520.
- 3,4-Dihydroxymandelaldehyde <=> 3,4-Dihydroxyphenylethyleneglycol. 3,4-Dihydroxyphenylethyleneglycol + NAD+ <=> 3,4-Dihydroxymandelaldehyde + NADH + H+ (R04880, EC 1.1.1.1). Catalysed by alcohol dehydrogenase: SG34_031070; S-(hydroxymethyl)glutathione dehydrogenase / alcohol dehydrogenase: SG34_031525.
- L-Normetanephrine <=> 3-Methoxy-4-hydroxyphenylglycolaldehyde. L-Normetanephrine + H2O + Oxygen <=> 3-Methoxy-4-hydroxyphenylglycolaldehyde + Ammonia + Hydrogen peroxide (R04893, EC 1.4.3.4). Catalysed by monoamine oxidase: SG34_011520.
- Creatinine <=> N-Methylhydantoin. Creatinine + H2O <=> N-Methylhydantoin + Ammonia (R02922, EC 3.5.4.21). Catalysed by cytosine/creatinine deaminase: SG34_018870.
- L-Glutamate 5-semialdehyde <=> L-Glutamate. L-Glutamate 5-semialdehyde + NAD+ + H2O <=> L-Glutamate + NADH + H+ (R00245, EC 1.2.1.88). Catalysed by RHH-type transcriptional regulator, proline utilization regulon repressor / proline dehydrogenase / delta 1-pyrroline-5-carboxylate dehydrogenase: putA.
- 3'-Phosphoadenylyl sulfate <=> Adenylyl sulfate. 3'-Phosphoadenylyl sulfate + H2O <=> Adenylyl sulfate + Orthophosphate (R00508, EC 3.1.3.7). Catalysed by 3'(2'), 5'-bisphosphate nucleotidase: cysQ (SG34_001450), cysQ (SG34_031275).
- Lactose <=> alpha-D-Glucose + D-Galactose. Lactose + H2O <=> alpha-D-Glucose + D-Galactose (R01678, EC 3.2.1.23). Catalysed by beta-galactosidase: SG34_033515.
- sn-Glycerol 3-phosphate <=> Glycerone phosphate. sn-Glycerol 3-phosphate + NAD+ <=> Glycerone phosphate + NADH + H+ (R00842, EC 1.1.1.94). Catalysed by glycerol-3-phosphate dehydrogenase (NAD(P)+): gpsA (SG34_027420).
- sn-Glycerol 3-phosphate <=> Glycerone phosphate. sn-Glycerol 3-phosphate + NADP+ <=> Glycerone phosphate + NADPH + H+ (R00844, EC 1.1.1.94). Catalysed by glycerol-3-phosphate dehydrogenase (NAD(P)+): gpsA.
- sn-Glycerol 3-phosphate <=> Glycerol. ATP + Glycerol <=> ADP + sn-Glycerol 3-phosphate (R00847, EC 2.7.1.30). Catalysed by glycerol kinase: glpK (SG34_002895).
- sn-Glycerol 3-phosphate <=> Glycerone phosphate. sn-Glycerol 3-phosphate + FAD <=> Glycerone phosphate + FADH2 (R00848, EC 1.1.5.3). Catalysed by glycerol-3-phosphate dehydrogenase: glpD (SG34_002905), SG34_029765.
- sn-Glycerol 3-phosphate <=> 1-Acyl-sn-glycerol 3-phosphate. Acyl phosphate + sn-Glycerol 3-phosphate <=> 1-Acyl-sn-glycerol 3-phosphate + Orthophosphate (R12241, EC 2.3.1.275). Catalysed by acyl phosphate:glycerol-3-phosphate acyltransferase: plsY (SG34_004490).
- Acylglycerone phosphate <=> O-Alkylglycerone phosphate. Acylglycerone phosphate + Long-chain alcohol <=> O-Alkylglycerone phosphate + Long-chain acid anion (R04311, EC 2.5.1.26). Catalysed by alkyldihydroxyacetonephosphate synthase: SG34_029760.
- 1-Organyl-2-lyso-sn-glycero-3-phosphocholine <=> 1-Radyl-2-acyl-sn-glycero-3-phosphocholine. 1-Radyl-2-acyl-sn-glycero-3-phosphocholine + H2O <=> 1-Organyl-2-lyso-sn-glycero-3-phosphocholine + Carboxylate (R07387, EC 3.1.1.4). Catalysed by phospholipase A1/A2: SG34_008085.
- 1,2-Diacyl-sn-glycerol <=> Phosphatidate. ATP + 1,2-Diacyl-sn-glycerol <=> ADP + Phosphatidate (R02240, EC 2.7.1.107). Catalysed by diacylglycerol kinase (ATP): SG34_004295, SG34_007940.
- N-Acetyl-D-glucosamine 6-phosphate <=> D-Glucosamine 6-phosphate. N-Acetyl-D-glucosamine 6-phosphate + H2O <=> D-Glucosamine 6-phosphate + Acetate (R02059, EC 3.5.1.25). Catalysed by N-acetylglucosamine-6-phosphate deacetylase: nagA (SG34_002370), nagA (SG34_010165).
- 1-Aminocyclopropane-1-carboxylate <=> 2-Oxobutanoate. 1-Aminocyclopropane-1-carboxylate + H2O <=> 2-Oxobutanoate + Ammonia (R00997, EC 3.5.99.7). Catalysed by 1-aminocyclopropane-1-carboxylate deaminase: SG34_024745.
- Globotriaosylceramide <=> Globoside. H2O + Globoside <=> N-Acetyl-D-galactosamine + Globotriaosylceramide (R05963, EC 3.2.1.52). Catalysed by hexosaminidase: SG34_010150.
- GM3 <=> GM2. GM2 + H2O <=> GM3 + N-Acetyl-D-galactosamine (R06004, EC 3.2.1.52). Catalysed by hexosaminidase: SG34_010150.
- CDP-diacylglycerol <=> Phosphatidylglycerophosphate. CDP-diacylglycerol + sn-Glycerol 3-phosphate <=> CMP + Phosphatidylglycerophosphate (R01801, EC 2.7.8.5). Catalysed by CDP-diacylglycerol---glycerol-3-phosphate 3-phosphatidyltransferase: pgsA (SG34_013280).
- Phosphatidylglycerophosphate <=> Phosphatidylglycerol. Phosphatidylglycerophosphate + H2O <=> Phosphatidylglycerol + Orthophosphate (R02029, EC 3.1.3.27). Catalysed by phosphatidylglycerophosphatase A: SG34_021520.
- Cardiolipin <=> Phosphatidylglycerol. 2 Phosphatidylglycerol <=> Cardiolipin + Glycerol (R07390, EC 2.7.8.-). Catalysed by cardiolipin synthase A/B: SG34_009060.
- D-Glucose 6-phosphate <=> D-Glucose. ATP + D-Glucose <=> ADP + D-Glucose 6-phosphate (R00299, EC 2.7.1.2). Catalysed by glucokinase: SG34_016650.
- D-Glucose 6-phosphate <=> D-Fructose 6-phosphate (R00771, EC 5.3.1.9). Catalysed by glucose-6-phosphate isomerase: pgi.
- Lactosylceramide <=> Glucosylceramide. Lactosylceramide + H2O <=> Glucosylceramide + D-Galactose (R03355, EC 3.2.1.23). Catalysed by beta-galactosidase: SG34_033515.
- Lactosylceramide sulfate <=> Gangliotriaosylceramide-II3 sulfate. Gangliotriaosylceramide-II3 sulfate + H2O <=> Lactosylceramide sulfate + N-Acetyl-D-galactosamine (R12963, EC 3.2.1.52). Catalysed by hexosaminidase: SG34_010150.
- Glutathione <=> Cys-Gly. Glutathione + H2O <=> Cys-Gly + L-Glutamate (R00494, EC 3.4.19.13). Catalysed by gamma-glutamyltranspeptidase / glutathione hydrolase: ggt (SG34_011950), ggt (SG34_018785).
- Cys-Gly <=> Glycine + L-Cysteine. Cys-Gly + H2O <=> L-Cysteine + Glycine (R00899, EC 3.4.11.1, 3.4.11.2, 3.4.11.23, 3.4.13.-). Catalysed by leucyl aminopeptidase: pepA (SG34_002510); aminopeptidase N: pepN (SG34_001515), pepN (SG34_012555), pepN (SG34_020800); dipeptidase D: SG34_001035; PepB aminopeptidase: pepB (SG34_024885).
- Glutathione <=> (5-L-Glutamyl)-L-amino acid. Glutathione + L-Amino acid <=> Cys-Gly + (5-L-Glutamyl)-L-amino acid (R01262, EC 2.3.2.2). Catalysed by gamma-glutamyltranspeptidase / glutathione hydrolase: ggt.
- Glutathione <=> R-S-Glutathione. RX + Glutathione <=> Halide + R-S-Glutathione (R03522, EC 2.5.1.18). Catalysed by glutathione S-transferase: SG34_003080, SG34_011295, SG34_014410, SG34_015100, SG34_018155, SG34_026860, SG34_032155, SG34_032930.
- R-S-Glutathione <=> R-S-Cysteinylglycine. R-S-Glutathione + H2O <=> R-S-Cysteinylglycine + L-Glutamate (R03916, EC 2.3.2.2). Catalysed by gamma-glutamyltranspeptidase / glutathione hydrolase: ggt.
- R-S-Cysteinylglycine <=> S-Substituted L-cysteine. R-S-Cysteinylglycine + H2O <=> S-Substituted L-cysteine + Glycine (R04951, EC 3.4.11.1, 3.4.11.2, 3.4.11.23, 3.4.13.-). Catalysed by leucyl aminopeptidase: pepA; aminopeptidase N: pepN; dipeptidase D: SG34_001035; PepB aminopeptidase: pepB.
- Glutathione disulfide <=> Glutathione. 2 Glutathione + NADP+ <=> Glutathione disulfide + NADPH + H+ (R00115, EC 1.8.1.7). Catalysed by glutathione reductase (NADPH): gorA (SG34_028915).
- Glutathione disulfide <=> Glutathione. Hydrogen peroxide + 2 Glutathione <=> Glutathione disulfide + 2 H2O (R00274, EC 1.11.1.9). Catalysed by glutathione peroxidase: SG34_002440, SG34_016075.
- Glutathione disulfide <=> Glutathione. 2 Glutathione + ROOH <=> Glutathione disulfide + H2O + ROH (R12578, EC 1.11.1.27). Catalysed by glutathione-dependent peroxiredoxin: SG34_020775; glutaredoxin/glutathione-dependent peroxiredoxin: SG34_028955.
- Nitroalkane <=> Nitrite. Ethylnitronate + Oxygen + Reduced FMN <=> Acetaldehyde + Nitrite + FMN + H2O (R00025, EC 1.13.12.16). Catalysed by nitronate monooxygenase: SG34_011990.

Name of this pathway: Metabolic pathways - Thalassomonas viridans
KEGG pathway tvd01100
